beta-1,4-D-mannosyl-N-acetyl-D-glucosamine degradation in an organism or community that the file does not name
Subsystem of Cecum.out.p_ctg.gfa.seq.fa.len.linear.fa.bin.852 (ParkinsonLab/ChickenGIT_modeling), a genome-scale metabolic model of an organism or community that the file does not name. It holds 3 reactions and 2 genes.

1. D-mannose-6-phosphate aldose-ketose-isomerase, EC 5.3.1.8
   D-mannose-6-phosphate <=> D-fructose-6-phosphate  (cytosol)
   Genes: sequence_2_421100_422020

2. D-Mannose 6-phosphate 1,6-phosphomutase, EC 5.4.2.8, 2.7.5.7
   D-mannose-6-phosphate <=> D-Mannose1-phosphate  (cytosol)
   Genes: sequence_7_168340_166811

3. D-mannose-6-phosphate aldose-ketose-isomerase, EC 5.3.1.8
   D-mannose-6-phosphate <=> 6-O-phosphonato-beta-D-fructofuranose  (cytosol)
   Genes: sequence_2_421100_422020

Genes: sequence_2_421100_422020, sequence_7_168340_166811